One subsystem of SRR9206106.asm1 (Gibbons-Lab/2021_microbiome_course_data), a genome-scale metabolic model of an organism or community that the file does not name: 8 reactions and 6 genes.
The model file names no subsystems; reactions are grouped by the subsystem or pathway that their identifiers have in BiGG, VMH, KEGG or MetaCyc, so a group may be only a fragment of its pathway.

1. Acetolactate synthase, EC 2.2.1.6
   H+ + Pyruvate + Thiamine diphosphate → CO2 + Hydroxy ethyl Thiamin diphosphate  (cytosol)
   Genes: k141_106_91

2. Acylphosphatase (2)
   Acetyl phosphate + H2O → Acetate + H+ + Phosphate  (cytosol)

3. FADH2 dehydrogenase (menaquinone 7 as acceptor)
   FADH2 + Menaquinone 7 → FAD + Menaquinol 7  (cytosol)
   Genes: k141_106_70

4. Isocitrate:NADP+ oxidoreductase (decarboxylating)
   Isocitrate + NADP+ ⇌ H+ + NADPH + Oxalosuccinate  (cytosol)
   Genes: k141_85_104

5. Oxalosuccinate carboxy-lyase (2-oxoglutarate-forming)
   H+ + Oxalosuccinate → 2-Oxoglutarate + CO2  (cytosol)
   Genes: k141_85_104

6. Phosphofructokinase (s7p)
   ATP + Sedoheptulose 7-phosphate → ADP + Sedoheptulose 1,7-bisphosphate + H+  (cytosol)
   Genes: k141_85_109

7. Pyruvate:menaquinone oxidoreductase
   H2O + Menaquinone 7 + Pyruvate → Acetate + CO2 + Menaquinol 7  (cytosol)
   Genes: k141_9_43

8. Succinate dehydrogenase dehydrogenase (menaquinone 8 as acceptor)
   FAD + 2 H+ + Menaquinone 7 + Succinate → FADH2 + Fumarate + Menaquinol 7  (cytosol)
   Genes: k141_44_17

Subsystem: Energy Production and Conversion